One subsystem of Results_151006_Aerobic_0.25_iMM904_NADcorrected_1127_FTHFLm_Rintala_Aerobic_g_m_n_c (tlawrence3/Tasmanian-Devil), a genome-scale metabolic model of Saccharomyces cerevisiae S288C: 3 reactions and 10 genes.
The model file names no subsystems; reactions are grouped by the subsystem or pathway that their identifiers have in BiGG, VMH, KEGG or MetaCyc, so a group may be only a fragment of its pathway.

- 1 3 beta D Glucan => D_Glucose in the cytosol. Endo 1 3 beta glucan glucohydrase, encoded by BGL2 [YGR282C].
- 1 3 beta D Glucan => D_Glucose in the extracellular space. Exo 1 3 beta glucan glucohydrase, encoded by SPR1 [YOR190W] or EXG2 [YDR261C] or EXG1 [YLR300W].
- Maltose => 2 D_Glucose in the cytosol. Alpha glucosidase (EC 3.2.1.20), encoded by MAL32 [YBR299W] or MAL12 [YGR292W] or IMA4 [YJL221C] or IMA1 [YGR287C] or IMA3 [YIL172C] or IMA5 [YJL216C].

Subsystem: Starch and sucrose metabolism